Path2Models BMID000000142628: Aminoacyl-tRNA biosynthesis
Organism: Helicobacter pylori 83
23 reactions and 26 genes.
The model assigns no subsystems; reactions are grouped by the KEGG pathway of their KEGG reaction, so a group may be only a fragment of its pathway. Arrows are two-way because the pipeline did not curate directions.

1. selenophosphate:L-seryl-tRNASec selenium transferase (MNXR55909_i), EC 2.9.1.1
   H(+) + phosphate + L-selenocysteinyl-tRNA(Sec) <-> selenophosphate + L-seryl-tRNA(Sec)  (intracellular)
   Genes: HMPREF0462_1499
   KEGG R08219

2. L-serine:tRNASec ligase (AMP-forming) (MNXR60695_i), EC 6.1.1.11
   H(+) + ATP + L-serine + tRNA(Sec) <-> diphosphate(3-) + AMP + L-seryl-tRNA(Sec)  (intracellular)
   Genes: HMPREF0462_1463
   KEGG R08218

3. L-glutamate:tRNA(Glu) ligase (AMP-forming) (MNXR48752_i), EC 6.1.1.17, 6.1.1.24
   ATP + L-glutamate + tRNA(Glu) <-> diphosphate(3-) + AMP + L-glutamyl-tRNA(Glu)  (intracellular)
   Genes: HMPREF0462_0515 or HMPREF0462_0702
   KEGG R05578

4. Glu-tRNA(Gln):L-glutamine amido-ligase(ADP-forming) (MNXR59559_i), EC 6.3.5.7
   H2O + ATP + L-glutamine zwitterion + L-glutamyl-tRNA(Glu) <-> 2 H(+) + ADP + L-glutamate + Gln-tRNA(Gln) + phosphate  (intracellular)
   Genes: HMPREF0462_0576 or HMPREF0462_0717 or HMPREF0462_1030
   KEGG R03905

5. Asp-tRNA(Asn):L-glutamine amido-ligase (ADP-forming) (MNXR36000_i), EC 6.3.5.6
   H2O + ATP + L-glutamine zwitterion + L-aspartyl-tRNA(Asn) <-> 2 H(+) + ADP + L-glutamate + Asn-tRNA(Asn) + phosphate  (intracellular)
   Genes: HMPREF0462_0576 or HMPREF0462_0717 or HMPREF0462_1030
   KEGG R04212

6. L-Isoleucine:tRNA(Ile) ligase (AMP-forming) (MNXR48610_i), EC 6.1.1.5
   H(+) + diphosphate(3-) + AMP + L-isoleucyl-tRNA(Ile) <-> L-isoleucine zwitterion + ATP + tRNA(Ile)  (intracellular)
   Genes: HMPREF0462_1401
   KEGG R03656

7. L-Histidine:tRNA(His) ligase (AMP-forming) (MNXR48609_i), EC 6.1.1.21
   H(+) + diphosphate(3-) + AMP + L-histidyl-tRNA(His) <-> L-histidine zwitterion + ATP + tRNA(His)  (intracellular)
   Genes: HMPREF0462_1202
   KEGG R03655

8. L-Phenylalanine:tRNA(Ala) ligase (AMP-forming) (MNXR48614_i), EC 6.1.1.20
   H(+) + diphosphate(3-) + AMP + L-phenylalanyl-tRNA(Phe) <-> ATP + tRNA(Phe) + L-phenylalanine  (intracellular)
   Genes: HMPREF0462_1065 or HMPREF0462_1066
   KEGG R03660

9. L-Arginine:tRNA(Arg) ligase (AMP-forming) (MNXR48603_i), EC 6.1.1.19
   2 H(+) + diphosphate(3-) + AMP + Arg-tRNA(Arg) <-> ATP + L-argininium(1+) + tRNA(Arg)  (intracellular)
   Genes: HMPREF0462_0375
   KEGG R03646

10. L-Cysteine:tRNA(Cys) ligase (AMP-forming) (MNXR55176_i), EC 6.1.1.16
   H(+) + ATP + L-cysteine zwitterion + tRNA(Cys) <-> diphosphate(3-) + AMP + L-cysteinyl-tRNA(Cys)  (intracellular)
   Genes: HMPREF0462_0935
   KEGG R03650

11. glycine:tRNA(Gly) ligase (AMP-forming) (MNXR48608_i), EC 6.1.1.14
   H(+) + diphosphate(3-) + AMP + glycyl-tRNA(Gly) <-> glycine + ATP + tRNA(Gly)  (intracellular)
   Genes: HMPREF0462_1014 or HMPREF0462_1027
   KEGG R03654

12. L-Aspartate:tRNA(Asp) ligase (AMP-forming) (MNXR55086_i), EC 6.1.1.12, 6.1.1.23
   ATP + L-aspartate(1-) + tRNA(Asp) <-> diphosphate(3-) + AMP + L-aspartyl-tRNA(Asn)  (intracellular)
   Genes: HMPREF0462_0796
   KEGG R05577

13. L-Serine:tRNA(Ser) ligase (AMP-forming) (MNXR48615_i), EC 6.1.1.11
   H(+) + diphosphate(3-) + AMP + L-seryl-tRNA(Ser) <-> ATP + L-serine + tRNA(Ser)  (intracellular)
   Genes: HMPREF0462_1463
   KEGG R03662

14. L-Methionine:tRNAMet ligase (AMP-forming) (MNXR48613_i), EC 6.1.1.10
   H(+) + diphosphate(3-) + AMP + Met-tRNA(Met) <-> ATP + L-methionine zwitterion + tRNA(Met)  (intracellular)
   Genes: HMPREF0462_1052
   KEGG R03659

15. L-Valine:tRNAVal ligase (AMP-forming) (MNXR50045_i), EC 6.1.1.9
   H(+) + diphosphate(3-) + AMP + L-valyl-tRNA(Val) <-> L-valine zwitterion + ATP + tRNA(Val)  (intracellular)
   Genes: HMPREF0462_1162
   KEGG R03665

16. L-Alanine:tRNA(Ala) ligase (AMP-forming) (MNXR39686_i), EC 6.1.1.7
   H(+) + diphosphate(3-) + AMP + Ala-tRNA(Ala) <-> ATP + L-alanine zwitterion + tRNA(Ala)  (intracellular)
   Genes: HMPREF0462_1257
   KEGG R03038

17. L-Lysine:tRNALys ligase (AMP-forming) (MNXR55679_i), EC 6.1.1.6
   H(+) + ATP + L-lysinium(1+) + MNXM95609 <-> diphosphate(3-) + AMP + L-lysyl-tRNA(Lys)  (intracellular)
   Genes: HMPREF0462_0237
   KEGG R03658

18. L-Leucine:tRNA(Leu) ligase (AMP-forming) (MNXR48611_i), EC 6.1.1.4
   H(+) + diphosphate(3-) + AMP + Leu-tRNA(Leu) <-> L-leucine zwitterion + ATP + tRNA(Leu)  (intracellular)
   Genes: HMPREF0462_1566
   KEGG R03657

19. L-Threonine:tRNA(Thr) ligase (AMP-forming) (MNXR48616_i), EC 6.1.1.3
   H(+) + diphosphate(3-) + AMP + L-threonyl-tRNA(Thr) <-> L-threonine zwitterion + ATP + tRNA(Thr)  (intracellular)
   Genes: HMPREF0462_0175
   KEGG R03663

20. L-Tryptophan -tRNA(Trp) ligase (AMP-forming) (MNXR48617_i), EC 6.1.1.2
   H(+) + diphosphate(3-) + AMP + L-tryptophyl-tRNA(Trp) <-> ATP + tRNA(Trp) + L-tryptophan zwitterion  (intracellular)
   Genes: HMPREF0462_1269
   KEGG R03664

21. L-Tyrosine:tRNA(Tyr) ligase (AMP-forming) (MNXR39679_i), EC 6.1.1.1
   H(+) + diphosphate(3-) + AMP + L-tyrosyl-tRNA(Tyr) <-> ATP + L-tyrosine zwitterion + tRNA(Tyr)  (intracellular)
   Genes: HMPREF0462_0633
   KEGG R02918

22. L-proline:tRNA(Pro) ligase (AMP-forming) (MNXR39691_i), EC 6.1.1.15
   H(+) + diphosphate(3-) + AMP + L-prolyl-tRNA(Pro) <-> L-proline + ATP + tRNA(Pro)  (intracellular)
   Genes: HMPREF0462_0292
   KEGG R03661

23. 10-Formyltetrahydrofolate:L-methionyl-tRNA N-formyltransferase (MNXR55425_i), EC 2.1.2.9
   (6S)-5,6,7,8-tetrahydrofolate + N-formylmethionyl-tRNA(fMet) <-> 10-formyltetrahydrofolate(2-) + Met-tRNA(Met)  (intracellular)
   Genes: HMPREF0462_1152
   KEGG R03940

Genes: HMPREF0462_1499, HMPREF0462_1152, HMPREF0462_0515, HMPREF0462_0702, HMPREF0462_1401, HMPREF0462_1202, HMPREF0462_1065, HMPREF0462_1066, HMPREF0462_0375, HMPREF0462_0935, HMPREF0462_1014, HMPREF0462_1027, HMPREF0462_0796, HMPREF0462_1463, HMPREF0462_1052, HMPREF0462_1162, HMPREF0462_1257, HMPREF0462_0237, HMPREF0462_1566, HMPREF0462_0175, HMPREF0462_1269, HMPREF0462_0633, HMPREF0462_0292, HMPREF0462_0576, HMPREF0462_0717, HMPREF0462_1030